EMBL GEMs Pseudoglutamicibacter albus DNF00011: PHAs Metabolism
Organism: Pseudoglutamicibacter albus DNF00011
8 reactions and 1 gene.
The model file names no subsystems; reactions are grouped by the subsystem or pathway that their identifiers have in BiGG, VMH, KEGG or MetaCyc, so a group may be only a fragment of its pathway.

1. 3 Hydroxyacyl ACPCoA Transacylase
   (R)-3-Hydroxydodecanoyl-[acyl-carrier protein] + CoA <-> Acyl carrier protein + (R)-3-Hydroxydodecanoyl-CoA  (cytosol)

2. 3 Hydroxyacyl ACPCoA Transacylase
   (R)-3-Hydroxytetradecanoyl-[acyl-carrier protein] + CoA <-> Acyl carrier protein + (R)-3-hydroxytetradecanoyl-coa  (cytosol)

3. 3 Hydroxyacyl ACPCoA Transacylase
   (R)-3-Hydroxyhexanoyl-[acyl-carrier protein] + CoA <-> Acyl carrier protein + (R)-Hydroxyhexanoyl-CoA  (cytosol)

4. 3 Hydroxyacyl ACPCoA Transacylase
   (R)-3-Hydroxyoctanoyl-[acyl-carrier protein] + CoA <-> Acyl carrier protein + (R)-Hydroxyoctanoyl-CoA  (cytosol)

5. 3R  3 Hydroxyacyl CoANADP oxidoreductase, EC 1.1.1.36
   3-Oxooctanoyl-CoA + H+ + NADPH <-> NADP+ + (R)-Hydroxyoctanoyl-CoA  (cytosol)
   Genes: WP_035755672.1

6. 3R  3 Hydroxyacyl CoANADP oxidoreductase, EC 1.1.1.36
   3-Oxohexanoyl-CoA + H+ + NADPH <-> NADP+ + (R)-Hydroxyhexanoyl-CoA  (cytosol)
   Genes: WP_035755672.1

7. 3R  3 Hydroxyacyl CoANADP oxidoreductase, EC 1.1.1.36
   3-Oxotetradecanoyl-CoA + H+ + NADPH <-> NADP+ + (R)-3-hydroxytetradecanoyl-coa  (cytosol)
   Genes: WP_035755672.1

8. R  Hydroxyacyl CoANADP oxidoreductase
   3-Oxododecanoyl-CoA + H+ + NADPH <-> NADP+ + (R)-3-Hydroxydodecanoyl-CoA  (cytosol)
   Genes: WP_035755672.1